reduced_model_S2 (LewisLabUCSD/iCHO3K): UREA CYCLE
Organism: an organism or community that the file does not name
32 reactions and 32 genes.

1. glutamate 5-kinase (m), EC 2.7.2.11
   l-glutamate(1-) + atp c10h12n5o13p3 -> adp c10h12n5o10p2 + l-glutamate 5-phosphate  (mitochondrion)
   Genes: Aldh18a1

2. glutamate-5-semialdehyde dehydrogenase (m), EC 1.2.1.41
   H+ + NADPH + l-glutamate 5-phosphate -> NADP+ + phosphate + l-glutamate 5-semialdehyde  (mitochondrion)
   Genes: Aldh18a1

3. glycine amidinotransferase (c), EC 2.1.4.1
   l-argininium(1+) + glycine <-> ornithine + guanidinoacetate  (cytosol)
   Genes: Gatm

4. guanidinoacetate N-methyltransferase (c), EC 2.1.1.2
   s-adenosyl-l-methionine + guanidinoacetate <-> H+ + s-adenosyl-l-homocysteine + creatine cytosol  (cytosol)
   Genes: Gamt

5. ATP Creatine kinase (c), EC 2.7.3.2
   atp c10h12n5o13p3 + creatine cytosol <-> H+ + adp c10h12n5o10p2 + phosphocreatine  (cytosol)
   Genes: Ckb or Ckm or LOC118237687

6. Creatine transport to/from mitochondria via diffusion
   creatine cytosol [cytosol] -> creatine cytosol [mitochondrion]

7. ATP Creatine kinase, EC 2.7.3.2
   atp c10h12n5o13p3 + creatine cytosol <-> H+ + adp c10h12n5o10p2 + phosphocreatine  (mitochondrion)
   Genes: Ckmt2 or Ckmt1b

8. Phosphocreatine transport to/from mitochondria via diffusion
   phosphocreatine [mitochondrion] -> phosphocreatine [cytosol]

9. Ornithine Decarboxylase, EC 4.1.1.17
   H+ + ornithine -> co2 + putrescine  (cytosol)
   Genes: Odc1

10. GapFill-R01920, EC 2.5.1.16
   s-adenosylmethioninamine + putrescine <-> H+ + 5-methylthioadenosine + spermidine  (cytosol)
   Genes: Srm

11. RE0828
   h2o + o2 + spermidine -> ammonium + hydrogen peroxide + spermidine monoaldehyde 1  (cytosol)
   Genes: Aoc3

12. RE3367
   h2o + o2 + spermidine monoaldehyde 1 -> ammonium + hydrogen peroxide + spermidine dialdehyde  (cytosol)
   Genes: LOC100771382 or LOC100763954 or Aoc3

13. RE1897, EC 2.5.1.46
   NAD+ + spermidine <-> H+ + NADH + dehydrospermidine  (cytosol)
   Genes: Dhps

14. dehydrospermidine:N-4-aminobutylidenetransferase
   dehydrospermidine <-> 1 3 diaminopropane c3h12n2 + 1-pyrrolinium  (cytosol)
   Genes: Dhps

15. RE1899
   spermidine + l-lysinium(1+) <-> 1 3 diaminopropane c3h12n2 + deoxyhypusine  (cytosol)

16. 4-Aminobutanal dehydratase, EC 2.6.1.82
   4-aminobutanal <-> h2o + 1-pyrrolinium  (cytosol)

17. spermine synthase, EC 2.5.1.16, 2.5.1.22
   s-adenosylmethioninamine + spermidine -> H+ + spermine c10h30n4 + 5-methylthioadenosine  (cytosol)
   Genes: Sms or LOC100769680 or LOC100765797 or LOC100769528

18. HCO3 equilibration reaction, EC 4.2.1.1
   h2o + co2 <-> H+ + bicarbonate  (cytosol)
   Genes: Ca2 or Ca3 or Ca1 or Ca13 or Ca4 or Ca7 or Ca12 or Ca14

19. HCO3 equilibration reaction, mitochondrial, EC 4.2.1.1
   h2o + co2 <-> H+ + bicarbonate  (mitochondrion)
   Genes: Ca5a or Ca5b

20. pyrroline-5-carboxylate reductase, EC 1.5.1.2, 1.5.99.8
   2 H+ + NADH + 1-pyrroline-5-carboxylate -> NAD+ + l-proline  (cytosol)
   Genes: Pycr2 or Pycr3

21. RE0688
   o2 + h2o + spermine c10h30n4 -> spermine monoaldehyde + hydrogen peroxide + ammonium  (extracellular space)
   Genes: LOC100771382 or LOC100763954 or Aoc3

22. RE0827
   o2 + h2o + spermine monoaldehyde -> hydrogen peroxide + ammonium + spermine dialdehyde  (extracellular space)
   Genes: LOC100771382 or LOC100763954 or Aoc3

23. RE0688
   h2o + o2 + spermine(4+) -> hydrogen peroxide + ammonium + spermine monoaldehyde  (peroxisome)
   Genes: LOC100763954

24. RE0827
   h2o + o2 + spermine monoaldehyde -> hydrogen peroxide + ammonium + spermine dialdehyde  (peroxisome)
   Genes: LOC100763954

25. RE0689
   o2 + h2o + spermidine -> hydrogen peroxide + ammonium + spermidine monoaldehyde 2  (extracellular space)
   Genes: LOC100771382 or LOC100763954 or Aoc3

26. RE0690
   o2 + h2o + spermidine monoaldehyde 2 -> hydrogen peroxide + ammonium + spermidine dialdehyde  (extracellular space)
   Genes: LOC100771382 or LOC100763954 or Aoc3

27. RE0828
   o2 + h2o + spermidine -> hydrogen peroxide + ammonium + spermidine monoaldehyde 1  (extracellular space)
   Genes: LOC100771382 or LOC100763954 or Aoc3

28. RE3367
   o2 + h2o + spermidine monoaldehyde 1 -> hydrogen peroxide + ammonium + spermidine dialdehyde  (extracellular space)
   Genes: LOC100771382 or LOC100763954

29. Sarcosine dehydrogenase (m)
   FAD + sarcosine c3h7no2 + 5,6,7,8-tetrahydrofolate -> glycine + FADH2 + 5,10-methylenetetrahydrofolate  (mitochondrion)
   Genes: Sardh

30. glutamine-pyruvate aminotransferase, EC 2.6.1.15
   l-glutamine + pyruvate -> l-alanine + 2-oxoglutaramate  (cytosol)

31. glutamine-pyruvate aminotransferase (mitochondrial), EC 2.6.1.15
   pyruvate + l-glutamine -> l-alanine + 2-oxoglutaramate  (mitochondrion)

32. 2-Oxoglutaramate amidohydrolase (mitochondrial), EC 3.5.1.111, 3.5.1.3
   h2o + 2-oxoglutaramate -> ammonium + 2-oxoglutarate  (mitochondrion)
   Genes: Nit2

Genes: Ckmt2, Ckmt1b, Ckb, Ckm, LOC118237687, Aldh18a1, Gamt, Gatm, Ca2, Ca3, Ca1, Ca13, Ca4, Ca7, Ca12, Ca14, Ca5a, Ca5b, Odc1, Pycr2, Pycr3, LOC100771382, LOC100763954, Aoc3, Dhps, Sardh, Srm, Sms, LOC100769680, LOC100765797, LOC100769528, Nit2